One subsystem of P1_B3 (Mvgnu/glyclact), a genome-scale metabolic model of an organism or community that the file does not name: 67 reactions and 2 genes.
The model file names no subsystems; reactions are grouped by the subsystem or pathway that their identifiers have in BiGG, VMH, KEGG or MetaCyc, so a group may be only a fragment of its pathway.

1. Acyl CoA dehydrogenase  cis tetradec 7 enoyl CoA
   FAD + Tetradecenoyl-CoA (n-C14:1CoA) <-> FADH2 + Trans cis tetradeca 2 7 dienoyl CoA  (cytosol)

2. 3 hydroxyacyl CoA dehydratase  3 hydroxy  7Z  tetradecenyl CoA
   S 3 hydroxy 7Z tetradecenyl CoA <-> H2O + Trans cis tetradeca 2 7 dienoyl CoA  (cytosol)
   Genes: BBFJKGGH_01695

3. Acyl CoA dehydrogenase  acyl CoA dehydrogenase  oleicyl CoA   C181d9
   FAD + Octadecenoyl-CoA (n-C18:1CoA) <-> FADH2 + Trans cis octadeca 2 9 dienoyl CoA  (cytosol)

4. 3 hydroxyacyl CoA dehydratase  3 hydroxy  9Z  octadecenyl CoA
   S 3 hydroxy 9Z octadecenyl CoA <-> H2O + Trans cis octadeca 2 9 dienoyl CoA  (cytosol)
   Genes: BBFJKGGH_01695

5. 3 hydroxyacyl CoA dehydratase  3 hydroxyphenyldecanoyl CoA
   H2O + Phenyl deca 2 enoyl CoA <-> 3 Hydroxyphenyldecanoyl CoA  (cytosol)
   Genes: BBFJKGGH_01695

6. 3 hydroxyacyl CoA dehydrogenase  3 oxophenydecanoyl CoA
   3 Hydroxyphenyldecanoyl CoA + NAD+ -> 3 Oxophenyldecanoyl CoA + H+ + NADH  (cytosol)

7. 3 hydroxyacyl CoA dehydratase  3 hydroxyphenylnonanoyl CoA
   H2O + Phenyl nona 2 enoyl CoA <-> 3 Hydroxyphenylnonanoyl CoA  (cytosol)
   Genes: BBFJKGGH_01695

8. 3 hydroxyacyl CoA dehydrogenase  3 oxophenynonanoyl CoA
   3 Hydroxyphenylnonanoyl CoA + NAD+ -> 3 Oxophenylnonanoyl CoA + H+ + NADH  (cytosol)

9. 3 hydroxyacyl CoA dehydratase  3 hydroxyphenylheptanoyl CoA
   H2O + Phenyl hepta 2 enoyl CoA <-> 3 Hydroxyphenylheptanoyl CoA  (cytosol)
   Genes: BBFJKGGH_01695

10. 3 hydroxyacyl CoA dehydrogenase  3 oxophenyheptanoyl CoA
   3 Hydroxyphenylheptanoyl CoA + NAD+ -> 3 Oxophenylheptanoyl CoA + H+ + NADH  (cytosol)

11. 3 hydroxyacyl CoA dehydratase  3 hydroxyphenylpentanoyl CoA
   H2O + Phenyl pent 2 enoyl CoA <-> 3 Hydroxyphenylpentanoyl CoA  (cytosol)
   Genes: BBFJKGGH_01695

12. 3 hydroxyacyl CoA dehydrogenase  3 oxophenypentanoyl CoA
   3 Hydroxyphenylpentanoyl CoA + NAD+ -> 3 Oxophenylpentanoyl CoA + H+ + NADH  (cytosol)

13. 3 hydroxyacyl CoA dehydratase  3 hydroxy 6 acetylthiohexanoyl CoA
   6 acetylthiohex 2 enoyl CoA + H2O <-> 3 Hydroxy 6 acetylthiohexanoyl CoA  (cytosol)
   Genes: BBFJKGGH_01695

14. 3 hydroxyacyl CoA dehydrogenase  3 oxo 6acetylthiohexanoyl CoA
   3 Hydroxy 6 acetylthiohexanoyl CoA + NAD+ -> 3 Oxo 6 acetylthiohexanoyl CoA + H+ + NADH  (cytosol)

15. 3 hydroxyacyl CoA dehydratase  3 hydroxy  5Z  dodedecenyl CoA
   S 3 hydroxy 5Z dodedecenyl CoA <-> Trans cis dodedeca 2 5 dienoyl CoA + H2O  (cytosol)
   Genes: BBFJKGGH_01695

16. Acyl CoA dehydrogenase  cis dodedec 5 enoyl CoA  C121d5
   Cis dodedec 5 enoyl CoA + FAD + H+ <-> Trans cis dodedeca 2 5 dienoyl CoA + FADH2  (cytosol)

17. 3 hydroxyacyl CoA dehydratase  3 hydroxy  7Z  hexadecenyl CoA
   S 3 hydroxy 7Z hexadecenyl CoA <-> H2O + Trans cis hexadeca 2 7 dienoyl CoA  (cytosol)
   Genes: BBFJKGGH_01695

18. Acyl CoA dehydrogenase  cis hexadec 7 enoyl CoA
   FAD + Cis hexadec 7 enoyl CoA <-> FADH2 + Trans cis hexadeca 2 7 dienoyl CoA  (cytosol)

19. 3 hydroxyacyl CoA dehydratase  3 hydroxy  5Z  tetradecenyl CoA
   3-hydroxy-(5Z)-dodecenoyl-CoA <-> H2O + Trans cis tetradeca 2 5 dienoyl CoA  (cytosol)
   Genes: BBFJKGGH_01695

20. Acyl CoA dehydrogenase  cis tetradec 5 enoyl CoA
   FAD + Cis tetradec 5 enoyl CoATetradecenoyl CoA n C141d5CoA <-> FADH2 + Trans cis tetradeca 2 5 dienoyl CoA  (cytosol)

21. 3 hydroxyacyl CoA dehydratase  3 hydroxy  5Z 8Z  tetradec dienyl CoA
   S 3 hydroxy 5Z 8Z tetradecedienyl CoA <-> H2O + Trans cis cis tetradec 2 5 8 trienoyl CoA  (cytosol)
   Genes: BBFJKGGH_01695

22. 3 hydroxyacyl CoA dehydratase  3 hydroxy  6Z  dodedecenyl CoA
   S 3 hydroxy 6Z dodedecenyl CoA <-> Trans cis dodedec 2 6 dienoyl CoA + H2O  (cytosol)
   Genes: BBFJKGGH_01695

23. Fatty acid  CoA ligase  pentanoate
   ATP + CoA + Pentanoate -> AMP + Diphosphate + Pentanoyl-CoA  (cytosol)

24. Fatty acid  CoA ligase  nonanoic acid transport via vectoral Co A coupling
   ATP [cytosol] + CoA [cytosol] + H+ [periplasm] + Nonanoate [periplasm] -> AMP [cytosol] + H+ [cytosol] + Nonanoyl CoA [cytosol] + Diphosphate [cytosol]

25. Acyl CoA dehydrogenase  nonanoyl CoA
   FAD + Nonanoyl CoA <-> FADH2 + Nona 2 enoyl CoA + 2 H+  (cytosol)

26. 3 hydroxyacyl CoA dehydratase  3 hydroxynonanoyl CoA
   H2O + Nona 2 enoyl CoA <-> 3 Hydroxynonanoyl CoA  (cytosol)
   Genes: BBFJKGGH_01695

27. 3 hydroxyacyl CoA dehydrogenase  3 oxononaryl CoA
   3 Hydroxynonanoyl CoA + NAD+ -> 3 Oxononanoyl CoA + H+ + NADH  (cytosol)

28. Acetyl CoA C acyltransferase  3 oxononaryl CoA
   3 Oxononanoyl CoA + CoA -> Acetyl-CoA + Heptanoyl-COA  (cytosol)

29. Acyl CoA dehydrogenase  heptanoyl CoA
   FAD + Heptanoyl-COA + 2 H+ <-> FADH2 + Hep 2 enoyl CoA  (cytosol)

30. 3 hydroxyacyl CoA dehydratase  3 hydroxyheptanoyl CoA
   H2O + Hep 2 enoyl CoA <-> 3 Hydroxyheptanoyl CoA  (cytosol)
   Genes: BBFJKGGH_01695

31. 3 hydroxyacyl CoA dehydrogenase   3 oxoheptaryl CoA
   3 Hydroxyheptanoyl CoA + NAD+ -> 3 oxoheptanoyl CoA + H+ + NADH  (cytosol)

32. Acetyl CoA C acyltransferase  3 oxoheptaryl CoA
   3 oxoheptanoyl CoA + CoA -> Acetyl-CoA + Pentanoyl-CoA  (cytosol)

33. Fatty acid  CoA ligase  Phenyl octanoate transport via vectoral Co A coupling
   ATP [cytosol] + CoA [cytosol] + H+ [periplasm] + 8 Phenyloctanoic acid [periplasm] -> AMP [cytosol] + H+ [cytosol] + Phenyl Octanoyl CoA Phe C80CoA [cytosol] + Diphosphate [cytosol]

34. Acyl CoA dehydrogenase  Phenyloctanoyl CoA
   FAD + Phenyl Octanoyl CoA Phe C80CoA + 2 H+ <-> FADH2 + Phenyl octa 2 enoyl CoA  (cytosol)

35. 3 hydroxyacyl CoA dehydratase  3 hydroxyphenyloctanoyl CoA
   H2O + Phenyl octa 2 enoyl CoA <-> 3 Hydroxyphenyloctanoyl CoA  (cytosol)
   Genes: BBFJKGGH_01695

36. 3 hydroxyacyl CoA dehydrogenase  3 oxophenyoctanoyl CoA
   3 Hydroxyphenyloctanoyl CoA + NAD+ -> 3 Oxophenyloctanoyl CoA + H+ + NADH  (cytosol)

37. Acetyl CoA C acyltransferase  3 oxophenyloctanoyl CoA
   3 Oxophenyloctanoyl CoA + CoA -> Acetyl-CoA + Phenyl Hexanoyl CoA Phe C160CoA  (cytosol)

38. Acyl CoA dehydrogenase  Phenylhexanoyl CoA
   FAD + Phenyl Hexanoyl CoA Phe C160CoA + 2 H+ <-> FADH2 + Phenyl hexa 2 enoyl CoA  (cytosol)

39. 3 hydroxyacyl CoA dehydratase  3 hydroxyphenylhexanoyl CoA
   H2O + Phenyl hexa 2 enoyl CoA <-> 3 Hydroxyphenylhexanoyl CoA  (cytosol)
   Genes: BBFJKGGH_01695

40. 3 hydroxyacyl CoA dehydrogenase  3 oxophenyhexanoyl CoA
   3 Hydroxyphenylhexanoyl CoA + NAD+ -> 3 Oxophenylhexanoyl CoA + H+ + NADH  (cytosol)

41. Acetyl CoA C acyltransferase  3 oxophenylhexanoyl CoA
   3 Oxophenylhexanoyl CoA + CoA -> Acetyl-CoA + 4 Phenyl butyryl CoA Phe C4CoA  (cytosol)

42. Acyl CoA dehydrogenase  Phenylbutyryl CoA
   FAD + 4 Phenyl butyryl CoA Phe C4CoA + 2 H+ <-> FADH2 + 4 Phenyl but 2 enoyl CoA  (cytosol)

43. 3 hydroxyacyl CoA dehydratase  3 hydroxyphenylbutyryl CoA
   H2O + 4 Phenyl but 2 enoyl CoA <-> 3 Hydroxyphenylbutanoyl CoA  (cytosol)
   Genes: BBFJKGGH_01695

44. 3 hydroxyacyl CoA dehydrogenase  3 oxophenybutyryl CoA
   3 Hydroxyphenylbutanoyl CoA + NAD+ -> 3 Oxophenylbutanoyl CoA + H+ + NADH  (cytosol)

45. Acetyl CoA C acyltransferase  3 oxophenylbutyryl CoA
   3 Oxophenylbutanoyl CoA + CoA -> Acetyl-CoA + Phenylacetyl-CoA  (cytosol)

46. Fatty acid oxidation (tetradecanoate)
   ATP + 7 CoA + 6 FAD + 6 H2O + 6 NAD+ + Tetradecanoate (n-C14:0) -> 7 Acetyl-CoA + AMP + 6 FADH2 + 6 H+ + 6 NADH + Diphosphate  (cytosol)
   Genes: BBFJKGGH_01694

47. FAO10
   ATP + 9 CoA + 7 FAD + 8 H2O + 8 NAD+ + Octadecenoate (n-C18:1) -> 9 Acetyl-CoA + AMP + 7 FADH2 + 8 H+ + 8 NADH + Diphosphate  (cytosol)
   Genes: BBFJKGGH_01694

48. FAO11
   ATP + 8 CoA + 6 FAD + 7 H2O + Hexadecenoate (n-C16:1) + 7 NAD+ -> 8 Acetyl-CoA + AMP + 6 FADH2 + 7 H+ + 7 NADH + Diphosphate  (cytosol)
   Genes: BBFJKGGH_01694

49. Fatty acid oxidation (n-C16:0)
   ATP + 8 CoA + 7 FAD + 7 H2O + Hexadecanoate (n-C16:0) + 7 NAD+ -> 8 Acetyl-CoA + AMP + 7 FADH2 + 7 H+ + 7 NADH + Diphosphate  (cytosol)
   Genes: BBFJKGGH_01694

50. Fatty acid synthase  n C100, EC 2.3.1.85
   3 H+ + Malonyl CoA + 2 NADPH + Octanoate (n-C8:0) -> CO2 + CoA + Decanoate (n-C10:0) + H2O + 2 NADP+  (cytosol)

51. Fatty acid synthase  n C120, EC 2.3.1.85
   Decanoate (n-C10:0) + 3 H+ + Malonyl CoA + 2 NADPH -> CO2 + CoA + Dodecanoate (n-C12:0) + H2O + 2 NADP+  (cytosol)

52. 3 hydroxyacyl CoA dehydrogenase  3 oxo  7Z  tetradecenyl CoA
   S 3 hydroxy 7Z tetradecenyl CoA + NAD+ -> 3 oxo 7Z tetradecenyl CoA + H+ + NADH  (cytosol)

53. Acetyl CoA C acyltransferase  cis dodedec 5 enoyl CoA  C121d5
   3 oxo 7Z tetradecenyl CoA + CoA -> Acetyl-CoA + Cis dodedec 5 enoyl CoA  (cytosol)

54. 3 hydroxyacyl CoA dehydrogenase  3 oxo  5Z  dodedecenyl CoA
   S 3 hydroxy 5Z dodedecenyl CoA + NAD+ -> 3 oxo 5Z dodedecenyl CoA + H+ + NADH  (cytosol)

55. Acetyl CoA C acyltransferase  cis dec 3 enoyl CoA  C101d3
   3 oxo 5Z dodedecenyl CoA + CoA -> Acetyl-CoA + 1-decanoyl-CoA  (cytosol)

56. Decenyl coa cis trans isomerization  cis dec 3 enoyl CoA
   1-decanoyl-CoA -> Trans-Dec-2-enoyl-CoA + H+  (cytosol)

57. 3 hydroxyacyl CoA dehydrogenase  3 oxo  9Z  octadecenyl CoA
   S 3 hydroxy 9Z octadecenyl CoA + NAD+ -> 3 oxo 9Z octadecenyl CoA + H+ + NADH  (cytosol)

58. Acetyl CoA C acyltransferase  cis hexadec 7 enoyl CoA
   3 oxo 9Z octadecenyl CoA + CoA -> Acetyl-CoA + Cis hexadec 7 enoyl CoA  (cytosol)

59. 3 hydroxyacyl CoA dehydrogenase  3 oxo  7Z  hexadecenyl CoA
   S 3 hydroxy 7Z hexadecenyl CoA + NAD+ -> 3 oxo 7Z hexadecenyl CoA + H+ + NADH  (cytosol)

60. Acetyl CoA C acyltransferase  cis tetradec 5 enoyl CoA
   3 oxo 7Z hexadecenyl CoA + CoA -> Acetyl-CoA + Cis tetradec 5 enoyl CoATetradecenoyl CoA n C141d5CoA  (cytosol)

61. 3 hydroxyacyl CoA dehydrogenase  3 oxo  5Z  tetradecenyl CoA
   3-hydroxy-(5Z)-dodecenoyl-CoA + NAD+ -> 3 oxo 5Z tetradecenyl CoA + H+ + NADH  (cytosol)

62. Acetyl CoA C acyltransferase  cis dodedec 3 enoyl CoA  C121d3
   3 oxo 5Z tetradecenyl CoA + CoA -> Acetyl-CoA + Cis dodedec 3 enoyl CoAdodedecenoyl CoA n C121d3CoA  (cytosol)

63. Dodecenyl coa cis trans isomerization  cis dodec 3 enoyl CoA
   Cis dodedec 3 enoyl CoAdodedecenoyl CoA n C121d3CoA -> Trans-Dodec-2-enoyl-CoA  (cytosol)

64. 3 hydroxyacyl CoA dehydrogenase  3 oxo  5Z 8Z  tetradec dienyl CoA
   S 3 hydroxy 5Z 8Z tetradecedienyl CoA + NAD+ -> 3 oxo 5Z 8Z tetradec dienyl CoA + H+ + NADH  (cytosol)

65. 3 hydroxyacyl CoA dehydrogenase  3 oxo  6Z  dodedecenyl CoA
   S 3 hydroxy 6Z dodedecenyl CoA + NAD+ -> 3 oxo 6Z dodedecenyl CoA + H+ + NADH  (cytosol)

66. PLIPA1E180, EC 3.1.1.32
   H2O + Phosphatidylethanolamine (dioctadecanoyl, n-C18:0) -> 2-Acyl-sn-glycero-3-phosphoethanolamine (n-C18:0) + H+ + Octadecanoate (n-C18:0)  (cytosol)

67. Fatty acid oxidation (octadecanoate)
   ATP + 9 CoA + 8 FAD + 8 H2O + 8 NAD+ + Octadecanoate (n-C18:0) -> 9 Acetyl-CoA + AMP + 8 FADH2 + 8 H+ + 8 NADH + Diphosphate  (cytosol)
   Genes: BBFJKGGH_01694

Genes: BBFJKGGH_01695, BBFJKGGH_01694

Subsystem: Fatty Acid Metabolism